Glyoxylate Metabolism in an organism or community that the file does not name
Subsystem of SRR9205675.asm1 (Gibbons-Lab/2021_microbiome_course_data), a genome-scale metabolic model of an organism or community that the file does not name. It holds 5 reactions and 3 genes.
The model file names no subsystems; reactions are grouped by the subsystem or pathway that their identifiers have in BiGG, VMH, KEGG or MetaCyc, so a group may be only a fragment of its pathway.

1. Dehydroglycine Hydratase (DHGLYH)
   Dehydroglycine + H2O + H+ → Glyoxylate + Ammonium  (cytosol)
   Genes: none (spontaneous)

2. Glyoxalate carboligase (GLXCL), EC 4.1.1.47
   2 Glyoxylate + H+ → 2-Hydroxy-3-oxopropanoate + CO2  (cytosol)
   Genes: k141_13_35

3. Glycolate dehydrogenase (NAD) (GLYCLTDx), EC 1.1.1.26, 1.1.1.29, 1.1.1.79
   Glyoxylate + H+ + Nicotinamide adenine dinucleotide - reduced → Glycolate + Nicotinamide adenine dinucleotide  (cytosol)
   Genes: k141_186_88

4. Glycolate dehydrogenase (NADP) (GLYCLTDy), EC 1.1.1.79
   Glyoxylate + H+ + Nicotinamide adenine dinucleotide phosphate - reduced → Glycolate + Nicotinamide adenine dinucleotide phosphate  (cytosol)
   Genes: k141_186_88

5. Glycerate kinase (GLYCK), EC 2.7.1.31
   ATP + (R)-Glycerate → 3-Phospho-D-glycerate + ADP + H+  (cytosol)
   Genes: k141_108_51